Glycine, serine and threonine metabolism in Firmicutes bacterium CAG:65_45_313
Subsystem of 1897036.0 (lanl/friendlyNets), a genome-scale metabolic model of Firmicutes bacterium CAG:65_45_313. It holds 19 reactions and 20 genes.
The model file names no subsystems; reactions are grouped by the subsystem or pathway that their identifiers have in BiGG, VMH, KEGG or MetaCyc, so a group may be only a fragment of its pathway.

1. ATP:L-aspartate 4-phosphotransferase, EC 2.7.2.4
   ATP + L-Aspartate <-> 4-Phospho-L-aspartate + ADP  (cytosol)
   Genes: OLA51317.1

2. L-Aspartate-4-semialdehyde:NADP+ oxidoreductase (phosphorylating), EC 1.2.1.11
   NADPH + H+ + 4-Phospho-L-aspartate -> NADP + Phosphate + L-Aspartate4-semialdehyde  (cytosol)
   Genes: OLA55213.1

3. L-Homoserine:NAD+ oxidoreductase, EC 1.1.1.3
   L-Homoserine + NAD <-> NADH + H+ + L-Aspartate4-semialdehyde  (cytosol)
   Genes: OLA51316.1 or OLA55170.1

4. L-Homoserine:NADP+ oxidoreductase, EC 1.1.1.3
   NADP + L-Homoserine <-> NADPH + H+ + L-Aspartate4-semialdehyde  (cytosol)
   Genes: OLA51316.1 or OLA55170.1

5. ATP:(R)-glycerate 3-phosphotransferase, EC 2.7.1.31
   Glycerate + ATP -> 3-Phosphoglycerate + ADP + H+  (cytosol)
   Genes: OLA50709.1 or OLA57441.1

6. 3-Phospho-D-glycerate:NAD+ 2-oxidoreductase, EC 1.1.1.95
   NAD + 3-Phosphoglycerate <-> 3-Phosphonooxypyruvate + NADH + H+  (cytosol)
   Genes: OLA54782.1 or OLA49346.1

7. 3-Phosphoserine:2-oxoglutarate aminotransferase, EC 2.6.1.52
   2-Oxoglutarate + phosphoserine <-> L-Glutamate + 3-Phosphonooxypyruvate  (cytosol)
   Genes: OLA54783.1

8. ATP:L-homoserine O-phosphotransferase, EC 2.7.1.39
   ATP + L-Homoserine -> O-Phospho-L-homoserine + ADP + H+  (cytosol)
   Genes: OLA52070.1

9. O-phospho-L-homoserine phosphate-lyase (adding water;L-threonine-forming), EC 4.2.3.1, 4.2.99.2
   H2O + O-Phospho-L-homoserine -> Phosphate + L-Threonine  (cytosol)
   Genes: OLA56036.1

10. L-threonine ammonia-lyase (2-oxobutanoate-forming), EC 4.3.1.19
   L-Threonine -> 2-Oxobutyrate + NH3  (cytosol)
   Genes: OLA49137.1

11. L-threonine acetaldehyde-lyase (glycine-forming), EC 4.1.2.5
   L-Threonine <-> Glycine + Acetaldehyde  (cytosol)
   Genes: OLA53781.1

12. 5,10-Methylenetetrahydrofolate:glycine hydroxymethyltransferase, EC 2.1.2.1
   H2O + Glycine + 5-10-Methylenetetrahydrofolate <-> Tetrahydrofolate + L-Serine  (cytosol)
   Genes: OLA51314.1

13. L-serine ammonia-lyase, EC 4.2.1.13, 4.3.1.17, 4.3.1.19
   L-Serine -> NH3 + Pyruvate  (cytosol)
   Genes: OLA49137.1 or (OLA56107.1 and OLA56108.1)

14. L-serine hydro-lyase [adding 1-C-(indol-3-yl)glycerol 3-phosphate; L-tryptophan and glyceraldehyde-3-phosphate-forming], EC 4.2.1.20
   L-Serine + Indoleglycerol phosphate -> H2O + L-Tryptophan + Glyceraldehyde3-phosphate  (cytosol)
   Genes: OLA49115.1 and OLA49114.1

15. L-serine hydro-lyase (adding homocysteine; L-cystathionine-forming), EC 4.2.1.22
   L-Serine + Homocysteine -> H2O + (2R)-2-azaniumyl-4-{[(2R)-2-azaniumyl-2-carboxylatoethyl]sulfanyl}butanoate  (cytosol)

16. L-Allothreonine acetaldehyde-lyase, EC 4.1.2.48, 4.1.2.49, 4.1.2.5
   L-Allothreonine <-> Glycine + Acetaldehyde  (cytosol)
   Genes: OLA53781.1

17. Succinyl-CoA:glycine C-succinyl-transferase(decarboxylating), EC 2.3.1.37
   Glycine + H+ + Succinyl-CoA -> CoA + CO2 + 5-Aminolevulinate  (cytosol)

18. O-phospho-L-serine phosphohydrolase, EC 3.1.3.3
   phosphoserine + H2O -> Phosphate + L-Serine  (cytosol)
   Genes: OLA52070.1

19. choline dehydrogenase, EC 1.1.1.1
   NAD + Choline <-> Betaine aldehyde + NADH + H+  (cytosol)
   Genes: OLA49906.1 or OLA56272.1